AGORA 1.03 Ruminococcus lactaris ATCC 29176: Vitamin B2 metabolism
Organism: Ruminococcus lactaris ATCC 29176
3 reactions and 4 genes.

- ATP + GTP → AMP + Guanosine 3-diphosphate 5-triphosphate + proton in the cytosol. GTP diphosphokinase (EC 2.7.6.5), encoded by 471875.6.peg.2014 or 471875.6.peg.2311 or 471875.6.peg.556.
- ATP + Riboflavin → ADP + FMN + proton in the cytosol. Riboflavin Kinase (EC 2.7.1.26), encoded by 471875.6.peg.1916.
- ATP + FMN + proton → Flavin adenine dinucleotide oxidized + Diphosphate in the cytosol. FMN Adenylyltransferase (EC 2.7.7.2), encoded by 471875.6.peg.1916.

Genes: 471875.6.peg.1916, 471875.6.peg.2014, 471875.6.peg.2311, 471875.6.peg.556